Glycine, Serine and threonine metabolism in Klebsiella pneumoniae strain KP7362
Subsystem of iYL1228 strain model KP7362, a genome-scale metabolic model of Klebsiella pneumoniae strain KP7362. It holds 3 reactions and 1 gene.

1. Aminopropanol dehydrogenase reversible (APPLDHr), EC 1.1.1.75, 2.3.1.37
   Aminoacetone + H+ + NADH → 1-Aminopropan-2-ol + NAD+  (cytosol)

2. L-cysteine (CYS), EC 4.2.1.22, 4.4.1.1
   Hydrogen sulfide + L-Serine ⇌ L-Cysteine + H2O  (cytosol)
   Genes: KPN_03409

3. Cystathionine beta synthase (CYSTS), EC 4.2.1.22
   L-Homocysteine + L-Serine → L-Cystathionine + H2O  (cytosol)
   Genes: KPN_03409